Valine, leucine, and isoleucine metabolism in Enterococcus faecalis HEF39
Subsystem of AGORA2 Enterococcus faecalis HEF39, a genome-scale metabolic model of Enterococcus faecalis HEF39, version 2.01. It holds 16 reactions and 8 genes.

1. (S)-2-methylbutanoyl-CoA:enzyme N6-(dihydrolipoyl)lysine S-(2-methylbutanoyl)transferase (2MEBCOADH), EC 2.3.1.168
   2-methylbutanoyl-CoA(4-) + dihydrolipoamide ⇌ S-(2-Methylbutanoyl)-dihydrolipoamide + CoA  (cytosol)
   Genes: SC5_RS11415

2. 3-methylbutanoyl-CoA:enzyme N6-(dihydrolipoyl)lysine (3MEBCOADH), EC 2.3.1.168
   dihydrolipoamide + Isovaleryl-CoA ⇌ S-(2-Methylbutanoyl)-dihydrolipoamide + CoA  (cytosol)
   Genes: SC5_RS11415

3. LPAMMBT2, EC 1.2.4.4
   2-Methyl-1-hydroxybutyl-TPP + lipoamide ⇌ S-(2-Methylbutanoyl)-dihydrolipoamide + Thiamine diphosphate  (cytosol)
   Genes: SC5_RS11420 and SC5_RS11425

4. Branched-chain alpha-keto acid dehydrogenase, E1 component, beta subunit (EC 1.2.4.4) (3MOBDC2)
   3-methyl-2-oxobutanoate + H+ + Thiamine diphosphate → 2-Methyl-1-hydroxypropyl-TPP + CO2  (cytosol)
   Genes: SC5_RS11425 and SC5_RS11420

5. LPAMMPT, EC 1.2.4.4
   2-Methyl-1-hydroxypropyl-TPP + lipoamide ⇌ S-(2-Methylpropanoyl)-dihydrolipoamide + Thiamine diphosphate  (cytosol)
   Genes: SC5_RS11425 and SC5_RS11420

6. 2-methylpropanoyl-coa[c]:enzyme N6-(dihydrolipoyl)lysine (DHLCOALT), EC 2.3.1.168
   dihydrolipoamide + isobutyryl-CoA(4-) ⇌ S-(2-Methylpropanoyl)-dihydrolipoamide + CoA  (cytosol)
   Genes: SC5_RS11415

7. 3 methyl 2 oxopentanoate decarboxylase (3MOPDC2), EC 1.2.4.4
   3-methyl-2-oxopentanoate + H+ + Thiamine diphosphate → 2-Methyl-1-hydroxybutyl-TPP + CO2  (cytosol)
   Genes: SC5_RS11420 and SC5_RS11425

8. 4-methyl-2-oxopentanoate decarboxylase (4MOPDC2), EC 1.2.4.4
   4-methyl-2-oxopentanoate + H+ + Thiamine diphosphate → 3-Methyl-1-hydroxybutyl-TPP + CO2  (cytosol)
   Genes: SC5_RS11420 and SC5_RS11425

9. LPAMMBT, EC 1.2.4.4
   3-Methyl-1-hydroxybutyl-TPP + lipoamide ⇌ S-(3-Methylbutanoyl)-dihydrolipoamide + Thiamine diphosphate  (cytosol)
   Genes: SC5_RS11425 and SC5_RS11420

10. pyruvatethiamin diphosphate acetaldehydetransferase (ACLS_a), EC 2.2.1.6
   H+ + Pyruvate + Thiamine diphosphate → CO2 + Hydroxy ethyl Thiamin diphosphate  (cytosol)
   Genes: SC5_RS09430 or (SC5_RS10135 and SC5_RS10130)

11. Lipoamide synthase (LPAMS), EC 1.2.4.1
   S-Acetyldihydrolipoamide + Thiamine diphosphate → Hydroxy ethyl Thiamin diphosphate + lipoamide  (cytosol)
   Genes: SC5_RS10135 and SC5_RS10130

12. Isoleucine Transaminase (ILETA), EC 2.6.1.42
   2-Oxoglutarate + L-isoleucine ⇌ 3-methyl-2-oxopentanoate + L-glutamate  (cytosol)
   Genes: 1157368.3.1684_18.peg

13. Leucine Transaminase (LEUTA), EC 2.6.1.42, 2.6.1.6, 2.6.1.67
   2-Oxoglutarate + L-leucine ⇌ 4-methyl-2-oxopentanoate + L-glutamate  (cytosol)
   Genes: 1157368.3.1684_18.peg

14. Valine Transaminase (VALTA), EC 2.6.1.42, 2.6.1.6
   2-Oxoglutarate + L-valine ⇌ 3-methyl-2-oxobutanoate + L-glutamate  (cytosol)
   Genes: 1157368.3.1684_18.peg

15. methylmalonate-semialdehyde dehydrogenase (MMSAD1), EC 1.2.1.27
   2-methyl-3-oxopropanoate + CoA + NAD+ → CO2 + NADH + Propanoyl-CoA  (cytosol)
   Genes: SC5_RS13615

16. methylmalonate-semialdehyde dehydrogenase (malonic semialdehyde) (MMSAD3), EC 1.2.1.27
   CoA + 3-oxopropanoate + NAD+ → Acetyl-CoA + CO2 + NADH  (cytosol)
   Genes: SC5_RS13615

Genes: SC5_RS11415, SC5_RS11425, SC5_RS11420, SC5_RS09430, SC5_RS10135, SC5_RS10130, 1157368.3.1684_18.peg, SC5_RS13615